One subsystem of Lactobacillus rhamnosus strain IBL027 (Tjmoutinho/Lactobacillus), a genome-scale metabolic model of Lacticaseibacillus rhamnosus: 52 reactions and 45 genes.
The model file names no subsystems; reactions are grouped by the subsystem or pathway that their identifiers have in BiGG, VMH, KEGG or MetaCyc, so a group may be only a fragment of its pathway.

1. ATP phosphohydrolase (protein-secreting), EC 3.6.1.15, 3.6.1.3, 3.6.1.5
   H2O + ATP → ADP + Phosphate + H+  (cytosol)
   Genes: 47715_._311_._peg_._2386 or 47715_._311_._peg_._96

2. guanosine-3',5'-bis(diphosphate) 3'-diphosphohydrolase, EC 3.1.7.2
   H2O + Guanosine 3',5'-bis(diphosphate) → PPi + GDP  (cytosol)
   Genes: 47715_._311_._peg_._664

3. ATP:AMP phosphotransferase, EC 2.7.4.3
   ATP + AMP + H+ ⇌ 2 ADP  (cytosol)
   Genes: 47715_._311_._peg_._1818

4. 2'-Deoxyguanosine 5'-triphosphate:oxydized-thioredoxin 2'-oxidoreductase, EC 1.17.4.2
   GTP + trdrd → H2O + dGTP + trdox  (cytosol)
   Genes: 47715_._311_._peg_._1016 or 47715_._311_._peg_._2431

5. ATP:dGDP phosphotransferase, EC 2.7.4.6
   ATP + dGDP ⇌ ADP + dGTP  (cytosol)
   Genes: 47715_._311_._peg_._295

6. ATP:deoxyguanosine 5'-phosphotransferase, EC 2.7.1.113
   ATP + Deoxyguanosine ⇌ ADP + H+ + dGMP  (cytosol)
   Genes: (47715_._311_._peg_._2013 and 47715_._311_._peg_._2013) or 47715_._311_._peg_._2013

7. ATP:(d)GMP phosphotransferase, EC 2.7.4.12, 2.7.4.8
   ATP + H+ + dGMP ⇌ ADP + dGDP  (cytosol)
   Genes: 47715_._311_._peg_._1240 or 47715_._311_._peg_._1240

8. 5-phosphoribosylamine:diphosphate phospho-alpha-D-ribosyltransferase (glutamate-amidating), EC 2.4.2.14
   H2O + L-Glutamine + PRPP → PPi + L-Glutamate + H+ + 5-Phosphoribosylamine  (cytosol)
   Genes: 47715_._311_._peg_._1378 or 47715_._311_._peg_._2202

9. 5-Phospho-D-ribosylamine:glycine ligase (ADP-forming), EC 6.3.4.13
   ATP + Glycine + 5-Phosphoribosylamine → ADP + Phosphate + H+ + GAR  (cytosol)
   Genes: 47715_._311_._peg_._1374

10. 10-Formyltetrahydrofolate:5'-phosphoribosylglycinamide formyltransferase, EC 2.1.2.2
   10-Formyltetrahydrofolate + GAR ⇌ H+ + Tetrahydrofolate + N-Formyl-GAR  (cytosol)
   Genes: 47715_._311_._peg_._1376 or 47715_._311_._peg_._1376

11. 10-Formyltetrahydrofolate:5'-phosphoribosyl-5-amino-4-imidazolecarboxamide formyltransferase, EC 2.1.2.3
   10-Formyltetrahydrofolate + AICAR ⇌ Tetrahydrofolate + FAICAR  (cytosol)
   Genes: (47715_._311_._peg_._1375 or 47715_._311_._peg_._204) and 47715_._311_._peg_._1375

12. IMP 1,2-hydrolase (decyclizing), EC 2.1.2.3, 3.5.4.10
   H2O + IMP ⇌ FAICAR  (cytosol)
   Genes: (47715_._311_._peg_._1375 or 47715_._311_._peg_._204) and 47715_._311_._peg_._1375

13. 5'-Phosphoribosylformylglycinamide:L-glutamine amido-ligase (ADP-forming), EC 6.3.5.3
   H2O + ATP + L-Glutamine + N-Formyl-GAR → ADP + Phosphate + L-Glutamate + H+ + 5'-Phosphoribosylformylglycinamidine  (cytosol)
   Genes: 47715_._311_._peg_._1379 and 47715_._311_._peg_._1380 and 47715_._311_._peg_._1381

14. 2-(Formamido)-N1-(5-phosphoribosyl)acetamidine cyclo-ligase (ADP-forming), EC 6.3.3.1
   ATP + 5'-Phosphoribosylformylglycinamidine ⇌ ADP + Phosphate + H+ + AIR  (cytosol)
   Genes: 47715_._311_._peg_._1377 or 47715_._311_._peg_._1377

15. ATP:GDP phosphotransferase, EC 2.7.4.6
   ATP + GDP ⇌ ADP + GTP  (cytosol)
   Genes: 47715_._311_._peg_._295

16. guanosine:phosphate alpha-D-ribosyltransferase, EC 2.4.2.1, 2.4.2.15
   Phosphate + Guanosine ⇌ Guanine + Ribose 1-phosphate  (cytosol)
   Genes: 47715_._311_._peg_._2991

17. GMP:diphosphate 5-phospho-alpha-D-ribosyltransferase, EC 2.4.2.22, 2.4.2.7, 2.4.2.8
   PRPP + Guanine → PPi + H+ + GMP  (cytosol)
   Genes: 47715_._311_._peg_._169 or 47715_._311_._peg_._290

18. inosine-5'-phosphate:NADP+ oxidoreductase (aminating), EC 1.6.6.8, 1.7.1.7
   NADPH + 2 H+ + GMP → NADP + NH3 + IMP  (cytosol)
   Genes: 47715_._311_._peg_._2868

19. IMP:L-aspartate ligase (GDP-forming), EC 6.3.4.4
   GTP + L-Aspartate + IMP → Phosphate + GDP + 2 H+ + Adenylosuccinate  (cytosol)
   Genes: 47715_._311_._peg_._2423 or 47715_._311_._peg_._2530

20. N6-(1,2-dicarboxyethyl)AMP AMP-lyase (fumarate-forming), EC 4.3.2.2
   Adenylosuccinate ⇌ AMP + Fumarate  (cytosol)
   Genes: 47715_._311_._peg_._108 or 47715_._311_._peg_._108

21. 1-(5'-Phosphoribosyl)-5-amino-4-(N-succinocarboxamide)-imidazole AMP-lyase, EC 4.3.2.2
   SAICAR ⇌ H+ + Fumarate + AICAR  (cytosol)
   Genes: 47715_._311_._peg_._108 or 47715_._311_._peg_._108

22. IMP:NAD+ oxidoreductase, EC 1.1.1.205
   H2O + NAD + IMP ⇌ NADH + H+ + XMP  (cytosol)
   Genes: 47715_._311_._peg_._1505

23. ATP:GMP phosphotransferase, EC 2.7.4.8
   ATP + H+ + GMP ⇌ ADP + GDP  (cytosol)
   Genes: 47715_._311_._peg_._1240 or 47715_._311_._peg_._1240

24. Deoxyguanosine:orthophosphate ribosyltransferase, EC 2.4.2.1, 2.4.2.4
   Phosphate + Deoxyguanosine ⇌ Guanine + deoxyribose-1-phosphate  (cytosol)
   Genes: 47715_._311_._peg_._2991

25. Guanine aminohydrolase, EC 3.5.4.3
   H2O + H+ + Guanine → NH3 + XAN  (cytosol)
   Genes: 47715_._311_._peg_._2099 or 47715_._311_._peg_._1157

26. XMP:pyrophosphate phosphoribosyltransferase, EC 2.4.2.22, 2.4.2.8
   PRPP + XAN → PPi + H+ + XMP  (cytosol)
   Genes: (47715_._311_._peg_._169 or 47715_._311_._peg_._290) or 47715_._311_._peg_._111

27. Xanthosine:orthophosphate ribosyltransferase, EC 2.4.2.-, 2.4.2.1
   Phosphate + Xanthosine ⇌ XAN + Ribose 1-phosphate  (cytosol)
   Genes: 47715_._311_._peg_._2991

28. inosine:phosphate alpha-D-ribosyltransferase, EC 2.4.2.1, 2.4.2.15
   Phosphate + Inosine ⇌ HYXN + Ribose 1-phosphate  (cytosol)
   Genes: 47715_._311_._peg_._2991

29. IMP:diphosphate phospho-D-ribosyltransferase, EC 2.4.2.8
   PRPP + HYXN → PPi + H+ + IMP  (cytosol)
   Genes: 47715_._311_._peg_._169 or 47715_._311_._peg_._290

30. Deoxyinosine:orthophosphate ribosyltransferase, EC 2.4.2.1, 2.4.2.4
   Phosphate + Deoxyinosine ⇌ HYXN + deoxyribose-1-phosphate  (cytosol)
   Genes: 47715_._311_._peg_._2991

31. Deoxyadenosine:orthophosphate ribosyltransferase, EC 2.4.2.1
   Phosphate + Deoxyadenosine ⇌ Adenine + deoxyribose-1-phosphate  (cytosol)
   Genes: 47715_._311_._peg_._2991

32. AMP:diphosphate phospho-D-ribosyltransferase, EC 2.4.2.7, 2.4.2.8
   PRPP + Adenine → PPi + AMP + H+  (cytosol)
   Genes: 47715_._311_._peg_._638

33. Adenosine:phosphate alpha-D-ribosyltransferase, EC 2.4.2.1
   Phosphate + Adenosine ⇌ Adenine + Ribose 1-phosphate  (cytosol)
   Genes: 47715_._311_._peg_._2991

34. urate-3-ribonucleoside:phosphate D-ribosyltransferase, EC 2.4.2.16
   Phosphate + Urate-3-ribonucleoside ⇌ Urate + Ribose 1-phosphate  (cytosol)
   Genes: 47715_._311_._peg_._1156

35. 1-(5-Phosphoribosyl)-5-amino-4-carboxyimidazole:L-aspartate ligase (ADP-forming), EC 6.3.2.6
   ATP + L-Aspartate + 5'-Phosphoribosyl-4-carboxy-5-aminoimidazole → ADP + Phosphate + H+ + SAICAR  (cytosol)
   Genes: 47715_._311_._peg_._1382 or 47715_._311_._peg_._1377

36. ATP:IDP phosphotransferase, EC 2.7.4.6
   ATP + IDP ⇌ ADP + ITP  (cytosol)
   Genes: 47715_._311_._peg_._295

37. ADPribose ribophosphohydrolase, EC 3.6.1.-, 3.6.1.13, 3.6.1.21
   H2O + ADPribose → AMP + 2 H+ + ribose-5-phosphate  (cytosol)
   Genes: 47715_._311_._peg_._1931 or 47715_._311_._peg_._762

38. ATP:deoxyadenosine 5'-phosphotransferase, EC 2.7.1.76
   ATP + Deoxyadenosine ⇌ ADP + H+ + dAMP  (cytosol)
   Genes: 47715_._311_._peg_._2013 and 47715_._311_._peg_._2013

39. ATP:dAMP phosphotransferase, EC 2.7.4.11, 2.7.4.3
   ATP + H+ + dAMP ⇌ ADP + dADP  (cytosol)
   Genes: 47715_._311_._peg_._1818

40. ATP:dADP phosphotransferase, EC 2.7.4.6
   ATP + dADP ⇌ ADP + dATP  (cytosol)
   Genes: 47715_._311_._peg_._295

41. 2'-Deoxyadenosine 5'-diphosphate:oxidized-thioredoxin 2'-oxidoreductase, EC 1.17.4.1
   ADP + trdrd → H2O + dADP + trdox  (cytosol)
   Genes: (47715_._311_._peg_._734 or 47715_._311_._peg_._922) and (47715_._311_._peg_._735 or 47715_._311_._peg_._921) and 47715_._311_._peg_._2457

42. ATP:GTP 3'-diphosphotransferase, EC 2.7.6.5
   ATP + GTP ⇌ AMP + 2 H+ + Guanosine 5'-triphosphate,3'-diphosphate  (cytosol)
   Genes: 47715_._311_._peg_._664 or 47715_._311_._peg_._2877

43. ATP diphosphate-lyase (cyclizing; 3',5'-cyclic-AMP-forming), EC 4.6.1.1
   ATP → PPi + H+ + cAMP  (cytosol)
   Genes: 47715_._311_._peg_._2878 or 47715_._311_._peg_._2878

44. 2',3'-Cyclic AMP 3'-nucleotidohydrolase, EC 3.1.4.16
   H2O + 2',3'-Cyclic AMP → H+ + 3'-AMP  (cytosol)
   Genes: 47715_._311_._peg_._844

45. 2',3'-Cyclic GMP 3'-nucleotidohydrolase, EC 3.1.4.16
   H2O + 2',3'-Cyclic GMP → H+ + Gp  (cytosol)
   Genes: 47715_._311_._peg_._844

46. ATP:adenosine 5'-phosphotransferase, EC 2.7.1.20, 2.7.1.74
   ATP + Adenosine ⇌ ADP + AMP + H+  (cytosol)
   Genes: 47715_._311_._peg_._1323

47. 2'-Deoxyguanosine 5'-diphosphate:oxidized-thioredoxin 2'-oxidoreductase, EC 1.17.4.1
   GDP + trdrd → H2O + dGDP + trdox  (cytosol)
   Genes: (47715_._311_._peg_._734 or 47715_._311_._peg_._922) and (47715_._311_._peg_._735 or 47715_._311_._peg_._921) and 47715_._311_._peg_._2457

48. 5-Hydroxyisourate amidohydrolase, EC 3.5.2.17
   H2O + 5-Hydroxyisourate → H+ + 5-Hydroxy-2-oxo-4-ureido-2,5-dihydro-1H-imidazole-5-carboxylate  (cytosol)
   Genes: 47715_._311_._peg_._751

49. rxn04457
   5-Hydroxy-2-oxo-4-ureido-2,5-dihydro-1H-imidazole-5-carboxylate → CO2 + (R)-Allantoin  (cytosol)

50. Deoxyadenosine aminohydrolase, EC 3.5.4.4
   H2O + H+ + Deoxyadenosine → NH3 + Deoxyinosine  (cytosol)
   Genes: 47715_._311_._peg_._1157

51. Adenosine aminohydrolase, EC 3.5.4.4
   H2O + H+ + Adenosine → NH3 + Inosine  (cytosol)
   Genes: 47715_._311_._peg_._1157

52. 2'-Deoxyadenosine 5'-triphosphate:oxydized-thioredoxin 2'-oxidoreductase, EC 1.17.4.2
   ATP + trdrd → H2O + dATP + trdox  (cytosol)
   Genes: 47715_._311_._peg_._1016 or 47715_._311_._peg_._2431

Subsystem: Purine metabolism